One subsystem of AGORA 1.03 Enterococcus phoeniculicola ATCC BAA-412, a genome-scale metabolic model of Enterococcus phoeniculicola ATCC BAA-412: 3 reactions and 3 genes.

1. Nitrate reductase (Menaquinol-8)
   2 H+ [cytosol] + Menaquinol 8 [cytosol] + Nitrate [cytosol] → H2O [cytosol] + 2 H+ [extracellular space] + Menaquinone 8 [cytosol] + Nitrite [cytosol]
   Genes: g.30366.CDS.187

2. Nitric oxide reductase (Menaquinol)
   2 Nitric oxide [extracellular space] + Ubiquinol-8 [cytosol] → H2O [extracellular space] + Nitrous oxide [extracellular space] + Ubiquinone-8 [cytosol]
   Genes: 1158610.3.peg.1013

3. nitrate reductase NADPH
   H+ + NADPH + Nitrate → H2O + NADP+ + Nitrite  (cytosol)
   Genes: g.30366.CDS.1428

Genes: g.30366.CDS.187, 1158610.3.peg.1013, g.30366.CDS.1428

Subsystem: Nitrogen metabolism